Nitrogen metabolism in Streptococcus equi subsp. equi (strain 4047)
Subsystem of Path2Models BMID000000140215, a genome-scale metabolic model of Streptococcus equi subsp. equi (strain 4047). It holds 8 reactions and 4 genes.
The model assigns no subsystems; reactions are grouped by the KEGG pathway of their KEGG reaction, so a group may be only a fragment of its pathway. Arrows are two-way because the pipeline did not curate directions.

1. L-Glutamate:ammonia ligase (ADP-forming) (MNXR32767_i), EC 6.3.1.2
   H(+) + L-glutamine zwitterion + ADP + phosphate <=> NH4(+) + ATP + L-glutamate  (intracellular)
   Genes: SEQ_0351

2. L-Glutamate:NADP+ oxidoreductase (deaminating) (MNXR33333_i), EC 1.4.1.13, 1.4.1.2, 1.4.1.3, 1.4.1.4
   H2O + NADP(+) + L-glutamate <=> H(+) + NH4(+) + 2-oxoglutarate + NADPH  (intracellular)
   Genes: SEQ_1280

3. L-glutamate:NAD+ oxidoreductase (deaminating) (MNXR32818_i), EC 1.4.1.2, 1.4.1.3, 1.4.1.4
   H2O + NAD(+) + L-glutamate <=> H(+) + NADH(2-) + NH4(+) + 2-oxoglutarate  (intracellular)
   Genes: SEQ_1280

4. L-glutamate:NAD+ oxidoreductase (transaminating) (MNXR31608_i), EC 1.4.1.14
   H(+) + NADH(2-) + 2-oxoglutarate + L-glutamine zwitterion <=> NAD(+) + 2 L-glutamate  (intracellular)
   Genes: SEQ_1280

5. L-Glutamate:NADP+ oxidoreductase (transaminating) (MNXR31609_i), EC 1.4.1.13
   H(+) + 2-oxoglutarate + L-glutamine zwitterion + NADPH <=> NADP(+) + 2 L-glutamate  (intracellular)
   Genes: SEQ_1280

6. Carbon-dioxide:ammonia ligase (ADP-forming,carbamate-phosphorylating) (MNXR6370_i), EC 6.3.4.16
   3 H(+) + carbamoyl phosphate(2-) + 2 ADP + phosphate <=> CO(2) + NH4(+) + H2O + 2 ATP  (intracellular)
   Genes: SEQ_0602

7. carbonate hydro-lyase (carbon-dioxide-forming) (MNXR2856_i), EC 1.6.5.4, 4.2.1.1
   H(+) + bicarbonate <=> CO(2) + H2O  (intracellular)
   Genes: SEQ_0298

8. ATP:carbamate phosphotransferase (MNXR5992_i), EC 2.7.2.2, 6.3.4.16
   ATP + carbamate <=> carbamoyl phosphate(2-) + ADP  (intracellular)
   Genes: SEQ_0602

Genes: SEQ_1280, SEQ_0351, SEQ_0298, SEQ_0602